One subsystem of Path2Models BMID000000142548, a genome-scale metabolic model of Lactobacillus plantarum ZJ316: 2 reactions and 1 gene.
The model assigns no subsystems; reactions are grouped by the KEGG pathway of their KEGG reaction, so a group may be only a fragment of its pathway. Arrows are two-way because the pipeline did not curate directions.

reaction | equation | compartment | EC | gene rule | PMID
L-Phenylalanine:2-oxoglutarate aminotransferase | 2-oxoglutarate + L-phenylalanine ⇌ keto-phenylpyruvate + L-glutamate | intracellular | 2.6.1.1, 2.6.1.24, 2.6.1.42, 2.6.1.5, 2.6.1.57, 2.6.1.58, 2.6.1.60, 2.6.1.7, 2.6.1.9 | zj316_2475 | -
L-phenylalanine:pyruvate aminotransferase | pyruvate + L-phenylalanine ⇌ keto-phenylpyruvate + L-alanine zwitterion | intracellular | 2.6.1.58 | zj316_2475 | -

Subsystem: Tropane, piperidine and pyridine alkaloid biosynthesis